One subsystem of faecalibacterium_taiwanense (brovolia/bacmodel), a genome-scale metabolic model of Faecalibacterium taiwanense: 3 reactions and 2 genes.

reaction | equation | compartment | EC | gene rule | PMID
N6-(1,2-dicarboxyethyl)AMP AMP-lyase (fumarate-forming) | Adenylosuccinate <=> AMP + Fumarate | cytosol | 4.3.2.2 | scaffold1_size448814_189 | -
1-(5'-Phosphoribosyl)-5-amino-4-(N-succinocarboxamide)-imidazole AMP-lyase | SAICAR <=> H+ + Fumarate + AICAR | cytosol | 4.3.2.2 | scaffold1_size448814_189 | -
1-(5-Phosphoribosyl)-5-amino-4-carboxyimidazole:L-aspartate ligase (ADP-forming) | ATP + L-Aspartate + 5'-Phosphoribosyl-4-carboxy-5-aminoimidazole => Phosphate + H+ + ADP + SAICAR | cytosol | 6.3.2.6 | scaffold8_size144476_75 | -

Genes: scaffold1_size448814_189, scaffold8_size144476_75

Subsystem: inosine-5'-phosphate biosynthesis I